Histidine metabolism in an organism or community that the file does not name
Subsystem of SRR9274569.asm1 (Gibbons-Lab/2021_microbiome_course_data), a genome-scale metabolic model of an organism or community that the file does not name. It holds 13 reactions and 11 genes.
The model file names no subsystems; reactions are grouped by the subsystem or pathway that their identifiers have in BiGG, VMH, KEGG or MetaCyc, so a group may be only a fragment of its pathway.

1. Phosphoribosylpyrophosphate synthetase (PRPPS), EC 2.7.6.1
   ATP + Alpha-D-Ribose 5-phosphate ⇌ AMP + H+ + 5-Phospho-alpha-D-ribose 1-diphosphate  (cytosol)
   Genes: k141_31_79 or k141_35_2
   MetaNetX MNXR103215

2. ATP phosphoribosyltransferase (ATPPRT), EC 2.4.2.17
   ATP + 5-Phospho-alpha-D-ribose 1-diphosphate → Diphosphate + 1-(5-Phosphoribosyl)-ATP  (cytosol)
   Genes: k141_36_183
   Rhea 18473, 18474; KEGG R01071; MetaNetX MNXR96132

3. Phosphoribosyl-ATP pyrophosphatase (PRATPP), EC 3.6.1.31
   H2O + 1-(5-Phosphoribosyl)-ATP → H+ + Diphosphate + 1-(5-Phosphoribosyl)-AMP  (cytosol)
   Genes: k141_35_259 or k141_36_176 or k141_36_182
   Rhea 22828, 22829; KEGG R04035; MetaNetX MNXR103155

4. Phosphoribosyl-AMP cyclohydrolase (PRAMPC), EC 3.5.4.19
   H2O + 1-(5-Phosphoribosyl)-AMP → 1-(5-Phosphoribosyl)-5-[(5-phosphoribosylamino)methylideneamino]imidazole-4-carboxamide  (cytosol)
   Genes: k141_35_259 or k141_36_176
   Rhea 20049, 20050; KEGG R04037; MetaNetX MNXR103154

5. 1-(5-phosphoribosyl)-5-[(5-phosphoribosylamino)methylideneamino)imidazole-4-carboxamide isomerase (PRMICI), EC 5.3.1.16
   1-(5-Phosphoribosyl)-5-[(5-phosphoribosylamino)methylideneamino]imidazole-4-carboxamide ⇌ 5-[(5-phospho-1-deoxyribulos-1-ylamino)methylideneamino]-1-(5-phosphoribosyl)imidazole-4-carboxamide  (cytosol)
   Genes: k141_35_254 or k141_36_175
   Rhea 15469, 15470; KEGG R04640; MetaNetX MNXR103169

6. Imidazole-glycerol-3-phosphate synthase (IG3PS), EC 2.4.2.-, 4.1.3.-
   L-Glutamine + 5-[(5-phospho-1-deoxyribulos-1-ylamino)methylideneamino]-1-(5-phosphoribosyl)imidazole-4-carboxamide → 5-Amino-1-(5-Phospho-D-ribosyl)imidazole-4-carboxamide + D-erythro-1-(Imidazol-4-yl)glycerol 3-phosphate + L-Glutamate + H+  (cytosol)
   Genes: k141_36_175 or (k141_35_255 and k141_36_175)
   Rhea 24793, 24794; KEGG R04558; MetaNetX MNXR100811

7. Imidazoleglycerol-phosphate dehydratase (IGPDH), EC 4.2.1.19
   D-erythro-1-(Imidazol-4-yl)glycerol 3-phosphate → H2O + 3-(Imidazol-4-yl)-2-oxopropyl phosphate  (cytosol)
   Genes: k141_35_257
   Rhea 11040, 11041; KEGG R03457; MetaNetX MNXR100813

8. Histidinol-phosphate transaminase (HSTPT), EC 2.6.1.9
   L-Glutamate + 3-(Imidazol-4-yl)-2-oxopropyl phosphate → 2-Oxoglutarate + L-Histidinol phosphate  (cytosol)
   Genes: k141_35_258
   Rhea 23744, 23745; KEGG R03243; MetaNetX MNXR95852

9. Histidinol-phosphatase (HISTP), EC 3.1.3.15
   H2O + L-Histidinol phosphate → L-Histidinol + Phosphate  (cytosol)
   Genes: k141_35_257
   Rhea 14465, 14466; KEGG R03013; MetaNetX MNXR100642

10. Histidinol dehydrogenase, cytosol (HDH), EC 1.1.1.23
   H2O + L-Histidinol + 2 Nicotinamide adenine dinucleotide → 3 H+ + L-Histidine + 2 Nicotinamide adenine dinucleotide - reduced  (cytosol)
   Genes: k141_35_259
   Rhea 20641, 20642; KEGG R01158; MetaNetX MNXR100587

11. Histidinol dehydrogenase (HISTD), EC 1.1.1.23
   H2O + L-Histidinol + 2 Nicotinamide adenine dinucleotide → 3 H+ + L-Histidine + 2 Nicotinamide adenine dinucleotide - reduced  (cytosol)
   Genes: k141_35_259
   Rhea 20641, 20642; KEGG R01158; MetaNetX MNXR100587

12. Histidinol dehydrogenase step (Histidinal forming) (HISTDa)
   L-Histidinol + Nicotinamide adenine dinucleotide ⇌ H+ + L-histidinal + Nicotinamide adenine dinucleotide - reduced  (cytosol)
   Genes: k141_35_259

13. Histidinol dehydrogenase (histidine forming) (HISTDb)
   H2O + L-histidinal + Nicotinamide adenine dinucleotide → 2 H+ + L-Histidine + Nicotinamide adenine dinucleotide - reduced  (cytosol)
   Genes: k141_35_259